Pathway: Metabolic pathways - Actinobaculum sp. 313 (part 1 of 4)
KEGG pathway actt01100
Organism: Actinobaculum sp. 313 (Prokaryotes > Bacteria > Actinomycetota > Actinobaculum)
The steps and any description are KEGG's general ones. This genome's genes are matched to them by orthology.
Class: Pathway map

Valine/isoleucine biosynthesis, pyruvate => valine / 2-oxobutanoate => isoleucine (module M00019, complete in this genome)
1) Pyruvate <=> (S)-2-Acetolactate. (S)-2-Acetolactate + CO2 <=> 2 Pyruvate (R00226, EC 2.2.1.6). Catalysed by acetolactate synthase I/II/III large subunit: DDD63_08730; acetolactate synthase I/III small subunit: DDD63_08725.
2) (S)-2-Acetolactate <=> 3-Hydroxy-3-methyl-2-oxobutanoic acid (R05071, EC 1.1.1.86). Catalysed by ketol-acid reductoisomerase: DDD63_08720.
3) 3-Hydroxy-3-methyl-2-oxobutanoic acid => (R)-2,3-Dihydroxy-3-methylbutanoate. (R)-2,3-Dihydroxy-3-methylbutanoate + NADP+ <=> 3-Hydroxy-3-methyl-2-oxobutanoic acid + NADPH + H+ (R04440, EC 1.1.1.86). Catalysed by ketol-acid reductoisomerase: DDD63_08720.
  Alternative to steps 2-3: (S)-2-Acetolactate => (R)-2,3-Dihydroxy-3-methylbutanoate. (R)-2,3-Dihydroxy-3-methylbutanoate + NADP+ <=> (S)-2-Acetolactate + NADPH + H+ (R04439, EC 1.1.1.86). Catalysed by ketol-acid reductoisomerase: DDD63_08720.
4) (R)-2,3-Dihydroxy-3-methylbutanoate <=> 3-Methyl-2-oxobutanoic acid. (R)-2,3-Dihydroxy-3-methylbutanoate <=> 3-Methyl-2-oxobutanoic acid + H2O (R04441, EC 4.2.1.9). Catalysed by dihydroxy-acid dehydratase: DDD63_08745.
5) 3-Methyl-2-oxobutanoic acid <=> L-Valine. L-Valine + 2-Oxoglutarate <=> 3-Methyl-2-oxobutanoic acid + L-Glutamate (R01214, EC 2.6.1.42). Catalysed by branched-chain amino acid aminotransferase: DDD63_08690.
6) New starting compound: 2-Oxobutanoate <=> (S)-2-Aceto-2-hydroxybutanoate. Pyruvate + 2-Oxobutanoate <=> (S)-2-Aceto-2-hydroxybutanoate + CO2 (R08648, EC 2.2.1.6). Catalysed by acetolactate synthase I/II/III large subunit: DDD63_08730; acetolactate synthase I/III small subunit: DDD63_08725.
7) (S)-2-Aceto-2-hydroxybutanoate <=> (R)-3-Hydroxy-3-methyl-2-oxopentanoate (R05069, EC 1.1.1.86). Catalysed by ketol-acid reductoisomerase: DDD63_08720.
8) (R)-3-Hydroxy-3-methyl-2-oxopentanoate => (R)-2,3-Dihydroxy-3-methylpentanoate. (R)-2,3-Dihydroxy-3-methylpentanoate + NADP+ <=> (R)-3-Hydroxy-3-methyl-2-oxopentanoate + NADPH + H+ (R05068, EC 1.1.1.86). Catalysed by ketol-acid reductoisomerase: DDD63_08720.
9) (R)-2,3-Dihydroxy-3-methylpentanoate <=> (S)-3-Methyl-2-oxopentanoic acid. (R)-2,3-Dihydroxy-3-methylpentanoate <=> (S)-3-Methyl-2-oxopentanoic acid + H2O (R05070, EC 4.2.1.9). Catalysed by dihydroxy-acid dehydratase: DDD63_08745.
10) (S)-3-Methyl-2-oxopentanoic acid <=> L-Isoleucine. L-Isoleucine + 2-Oxoglutarate <=> (S)-3-Methyl-2-oxopentanoic acid + L-Glutamate (R02199, EC 2.6.1.42). Catalysed by branched-chain amino acid aminotransferase: DDD63_08690.

Deoxyribonucleotide biosynthesis, ADP/GDP/CDP/UDP => dATP/dGTP/dCTP/dUTP (module M00053, complete in this genome)
1) ADP <=> dADP. dADP + Thioredoxin disulfide + H2O <=> Thioredoxin + ADP (R02017, EC 1.17.4.1). Catalysed by ribonucleoside-diphosphate reductase alpha chain: DDD63_00340; ribonucleoside-diphosphate reductase beta chain: nrdF (DDD63_00420).
2) dADP <=> dATP. ATP + dADP <=> ADP + dATP (R01137, EC 2.7.4.6). Catalysed by nucleoside-diphosphate kinase: DDD63_08180.
3) New starting compound: GDP <=> dGDP. dGDP + Thioredoxin disulfide + H2O <=> GDP + Thioredoxin (R02019, EC 1.17.4.1). Catalysed by ribonucleoside-diphosphate reductase alpha chain: DDD63_00340; ribonucleoside-diphosphate reductase beta chain: nrdF.
4) dGDP <=> dGTP. ATP + dGDP <=> ADP + dGTP (R01857, EC 2.7.4.6). Catalysed by nucleoside-diphosphate kinase: DDD63_08180.
5) New starting compound: CDP <=> dCDP. dCDP + Thioredoxin disulfide + H2O <=> Thioredoxin + CDP (R02024, EC 1.17.4.1). Catalysed by ribonucleoside-diphosphate reductase alpha chain: DDD63_00340; ribonucleoside-diphosphate reductase beta chain: nrdF.
6) dCDP <=> dCTP. ATP + dCDP <=> ADP + dCTP (R02326, EC 2.7.4.6). Catalysed by nucleoside-diphosphate kinase: DDD63_08180.
7) New starting compound: UDP <=> dUDP. dUDP + Thioredoxin disulfide + H2O <=> Thioredoxin + UDP (R02018, EC 1.17.4.1). Catalysed by ribonucleoside-diphosphate reductase alpha chain: DDD63_00340; ribonucleoside-diphosphate reductase beta chain: nrdF.
8) dUDP <=> dUTP. ATP + dUDP <=> ADP + dUTP (R02331, EC 2.7.4.6). Catalysed by nucleoside-diphosphate kinase: DDD63_08180.

Lysine biosynthesis, DAP dehydrogenase pathway, aspartate => lysine (module M00526, complete in this genome)
1) L-Aspartate <=> 4-Phospho-L-aspartate. ATP + L-Aspartate <=> ADP + 4-Phospho-L-aspartate (R00480, EC 2.7.2.4). Catalysed by aspartate kinase: DDD63_01440.
2) 4-Phospho-L-aspartate <=> L-Aspartate 4-semialdehyde. L-Aspartate 4-semialdehyde + Orthophosphate + NADP+ <=> 4-Phospho-L-aspartate + NADPH + H+ (R02291, EC 1.2.1.11). Catalysed by aspartate-semialdehyde dehydrogenase: DDD63_01445.
3) L-Aspartate 4-semialdehyde <=> (2S,4S)-4-Hydroxy-2,3,4,5-tetrahydrodipicolinate. L-Aspartate 4-semialdehyde + Pyruvate <=> (2S,4S)-4-Hydroxy-2,3,4,5-tetrahydrodipicolinate + H2O (R10147, EC 4.3.3.7). Catalysed by 4-hydroxy-tetrahydrodipicolinate synthase: dapA (DDD63_00645), dapA (DDD63_07560).
4) (2S,4S)-4-Hydroxy-2,3,4,5-tetrahydrodipicolinate <=> 2,3,4,5-Tetrahydrodipicolinate. 2,3,4,5-Tetrahydrodipicolinate + NAD+ + H2O <=> (2S,4S)-4-Hydroxy-2,3,4,5-tetrahydrodipicolinate + NADH + H+ (R04198, EC 1.17.1.8). Catalysed by 4-hydroxy-tetrahydrodipicolinate reductase: DDD63_07570. Alternatively: 2,3,4,5-Tetrahydrodipicolinate + NADP+ + H2O <=> (2S,4S)-4-Hydroxy-2,3,4,5-tetrahydrodipicolinate + NADPH + H+ (R04199, EC 1.17.1.8). Catalysed by 4-hydroxy-tetrahydrodipicolinate reductase: DDD63_07570.
5) 2,3,4,5-Tetrahydrodipicolinate <=> L-2-Amino-6-oxoheptanedioate. L-2-Amino-6-oxoheptanedioate <=> 2,3,4,5-Tetrahydrodipicolinate + H2O (R04336). Non-enzymatic.
6) L-2-Amino-6-oxoheptanedioate <=> meso-2,6-Diaminoheptanedioate. meso-2,6-Diaminoheptanedioate + NADP+ + H2O <=> L-2-Amino-6-oxoheptanedioate + Ammonia + NADPH + H+ (R02755, EC 1.4.1.16). Catalysed by diaminopimelate dehydrogenase: DDD63_02850.
7) meso-2,6-Diaminoheptanedioate <=> L-Lysine. meso-2,6-Diaminoheptanedioate <=> L-Lysine + CO2 (R00451, EC 4.1.1.20). Catalysed by diaminopimelate decarboxylase: lysA (DDD63_09290).

Citrate cycle, first carbon oxidation, oxaloacetate => 2-oxoglutarate (module M00010, complete in this genome)
1) Oxaloacetate + Acetyl-CoA <=> Citrate. Citrate + CoA <=> Acetyl-CoA + H2O + Oxaloacetate (R00351, EC 2.3.3.1). Catalysed by citrate synthase: DDD63_03225.
2) Citrate <=> Isocitrate. Citrate <=> cis-Aconitate + H2O (R01325, EC 4.2.1.3). Catalysed by aconitate hydratase: acnA (DDD63_06760). Then: Isocitrate <=> cis-Aconitate + H2O (R01900, EC 4.2.1.3). Catalysed by aconitate hydratase: acnA. Alternatively: Citrate <=> Isocitrate (R01324, EC 4.2.1.3). Catalysed by aconitate hydratase: acnA.
3) Isocitrate <=> 2-Oxoglutarate. Isocitrate + NADP+ <=> Oxalosuccinate + NADPH + H+ (R01899, EC 1.1.1.42). Catalysed by isocitrate dehydrogenase: DDD63_04400. Then: Oxalosuccinate <=> 2-Oxoglutarate + CO2 (R00268, EC 1.1.1.42). Catalysed by isocitrate dehydrogenase: DDD63_04400. Alternatively: Isocitrate + NADP+ <=> 2-Oxoglutarate + CO2 + NADPH + H+ (R00267, EC 1.1.1.42). Catalysed by isocitrate dehydrogenase: DDD63_04400.

Ornithine biosynthesis, glutamate => ornithine (module M00028, complete in this genome)
1) L-Glutamate <=> N-Acetyl-L-glutamate. Acetyl-CoA + L-Glutamate <=> CoA + N-Acetyl-L-glutamate (R00259, EC 2.3.1.1). Catalysed by amino-acid N-acetyltransferase: DDD63_09615; glutamate N-acetyltransferase / amino-acid N-acetyltransferase: DDD63_06545.
2) N-Acetyl-L-glutamate <=> N-Acetyl-L-glutamate 5-phosphate. ATP + N-Acetyl-L-glutamate <=> ADP + N-Acetyl-L-glutamate 5-phosphate (R02649, EC 2.7.2.8). Catalysed by acetylglutamate kinase: argB (DDD63_06540).
3) N-Acetyl-L-glutamate 5-phosphate <=> N-Acetyl-L-glutamate 5-semialdehyde. N-Acetyl-L-glutamate 5-semialdehyde + Orthophosphate + NADP+ <=> N-Acetyl-L-glutamate 5-phosphate + NADPH + H+ (R03443, EC 1.2.1.38). Catalysed by N-acetyl-gamma-glutamyl-phosphate reductase: DDD63_06550.
4) N-Acetyl-L-glutamate 5-semialdehyde <=> N-Acetylornithine. N-Acetylornithine + 2-Oxoglutarate <=> N-Acetyl-L-glutamate 5-semialdehyde + L-Glutamate (R02283, EC 2.6.1.11). Catalysed by acetylornithine/N-succinyldiaminopimelate aminotransferase: DDD63_06535.
5) N-Acetylornithine <=> L-Ornithine. N-Acetylornithine + H2O <=> Acetate + L-Ornithine (R00669, EC 3.5.1.16). Catalysed by acetylornithine deacetylase: argE (DDD63_10265). Alternatively: N-Acetylornithine + L-Glutamate <=> L-Ornithine + N-Acetyl-L-glutamate (R02282, EC 2.3.1.35). Catalysed by glutamate N-acetyltransferase / amino-acid N-acetyltransferase: DDD63_06545.

Threonine biosynthesis, aspartate => homoserine => threonine (module M00018, complete in this genome)
1) L-Aspartate <=> 4-Phospho-L-aspartate. Reaction R00480 (DDD63_01440), as in step 1 of module M00526.
2) 4-Phospho-L-aspartate <=> L-Aspartate 4-semialdehyde. Reaction R02291 (DDD63_01445), as in step 2 of module M00526.
3) L-Aspartate 4-semialdehyde <=> L-Homoserine. L-Homoserine + NAD+ <=> L-Aspartate 4-semialdehyde + NADH + H+ (R01773, EC 1.1.1.3). Catalysed by homoserine dehydrogenase: DDD63_09265. Alternatively: L-Homoserine + NADP+ <=> L-Aspartate 4-semialdehyde + NADPH + H+ (R01775, EC 1.1.1.3). Catalysed by homoserine dehydrogenase: DDD63_09265.
4) L-Homoserine <=> O-Phospho-L-homoserine. ATP + L-Homoserine <=> ADP + O-Phospho-L-homoserine (R01771, EC 2.7.1.39). Catalysed by homoserine kinase: DDD63_09260.
5) O-Phospho-L-homoserine <=> L-Threonine. O-Phospho-L-homoserine + H2O <=> L-Threonine + Orthophosphate (R01466, EC 4.2.3.1). Catalysed by threonine synthase: DDD63_00120.

Coenzyme A biosynthesis, pantothenate => CoA (module M00120, complete in this genome)
1) Pantothenate <=> D-4'-Phosphopantothenate. ATP + Pantothenate <=> ADP + D-4'-Phosphopantothenate (R03018, EC 2.7.1.33). Catalysed by type I pantothenate kinase: DDD63_03840.
2) D-4'-Phosphopantothenate <=> (R)-4'-Phosphopantothenoyl-L-cysteine. CTP + D-4'-Phosphopantothenate + L-Cysteine <=> CMP + Diphosphate + (R)-4'-Phosphopantothenoyl-L-cysteine (R04231, EC 6.3.2.5). Catalysed by phosphopantothenoylcysteine decarboxylase / phosphopantothenate---cysteine ligase: coaBC (DDD63_06060).
3) (R)-4'-Phosphopantothenoyl-L-cysteine <=> Pantetheine 4'-phosphate. (R)-4'-Phosphopantothenoyl-L-cysteine <=> Pantetheine 4'-phosphate + CO2 (R03269, EC 4.1.1.36). Catalysed by phosphopantothenoylcysteine decarboxylase / phosphopantothenate---cysteine ligase: coaBC.
4) Pantetheine 4'-phosphate <=> Dephospho-CoA. ATP + Pantetheine 4'-phosphate <=> Diphosphate + Dephospho-CoA (R03035, EC 2.7.7.3). Catalysed by pantetheine-phosphate adenylyltransferase: DDD63_04990.
5) Dephospho-CoA <=> CoA. ATP + Dephospho-CoA <=> ADP + CoA (R00130, EC 2.7.1.24). Catalysed by dephospho-CoA kinase: DDD63_08115.

Leucine biosynthesis, 2-oxoisovalerate => 2-oxoisocaproate (module M00432, complete in this genome)
1) 3-Methyl-2-oxobutanoic acid + Acetyl-CoA <=> alpha-Isopropylmalate. alpha-Isopropylmalate + CoA <=> Acetyl-CoA + 3-Methyl-2-oxobutanoic acid + H2O (R01213, EC 2.3.3.13). Catalysed by 2-isopropylmalate synthase: leuA (DDD63_05575), DDD63_08685.
2) alpha-Isopropylmalate => (2R,3S)-3-Isopropylmalate. alpha-Isopropylmalate <=> 2-Isopropylmaleate + H2O (R03968, EC 4.2.1.33). Catalysed by 3-isopropylmalate/(R)-2-methylmalate dehydratase large subunit: leuC (DDD63_04920); 3-isopropylmalate/(R)-2-methylmalate dehydratase small subunit: leuD (DDD63_04925). Then: (2R,3S)-3-Isopropylmalate <=> 2-Isopropylmaleate + H2O (R04001, EC 4.2.1.33). Catalysed by 3-isopropylmalate/(R)-2-methylmalate dehydratase large subunit: leuC; 3-isopropylmalate/(R)-2-methylmalate dehydratase small subunit: leuD.
3) (2R,3S)-3-Isopropylmalate <=> 4-Methyl-2-oxopentanoate. (2R,3S)-3-Isopropylmalate + NAD+ <=> (2S)-2-Isopropyl-3-oxosuccinate + NADH + H+ (R04426, EC 1.1.1.85). Catalysed by 3-isopropylmalate dehydrogenase: DDD63_08695. Then: 4-Methyl-2-oxopentanoate + CO2 <=> (2S)-2-Isopropyl-3-oxosuccinate (R01652). Non-enzymatic.

dTDP-L-Rha biosynthesis, Glc-1P => dTDP-L-Rha (module M00793, complete in this genome)
1) D-Glucose 1-phosphate <=> dTDP-glucose. dTTP + D-Glucose 1-phosphate <=> Diphosphate + dTDP-glucose (R02328, EC 2.7.7.24). Catalysed by glucose-1-phosphate thymidylyltransferase: rfbA (DDD63_03400).
2) dTDP-glucose <=> dTDP-4-oxo-6-deoxy-D-glucose. dTDP-glucose <=> dTDP-4-oxo-6-deoxy-D-glucose + H2O (R06513, EC 4.2.1.46). Catalysed by dTDP-glucose 4,6-dehydratase: rfbB (DDD63_03290).
3) dTDP-4-oxo-6-deoxy-D-glucose <=> dTDP-4-dehydro-beta-L-rhamnose (R06514, EC 5.1.3.13). Catalysed by dTDP-4-dehydrorhamnose 3,5-epimerase: DDD63_03355.
4) dTDP-4-dehydro-beta-L-rhamnose <=> dTDP-L-rhamnose. dTDP-L-rhamnose + NADP+ <=> dTDP-4-dehydro-beta-L-rhamnose + NADPH + H+ (R02777, EC 1.1.1.133). Catalysed by dTDP-4-dehydrorhamnose reductase: rfbD (DDD63_03360).

UDP-GlcNAc biosynthesis, prokaryotes, Fru-6P => UDP-GlcNAc (module M00909, complete in this genome)
1) D-Fructose 6-phosphate <=> D-Glucosamine 6-phosphate. L-Glutamine + D-Fructose 6-phosphate <=> L-Glutamate + D-Glucosamine 6-phosphate (R00768, EC 2.6.1.16). Catalysed by glutamine---fructose-6-phosphate transaminase (isomerizing): glmS (DDD63_03850).
2) D-Glucosamine 6-phosphate <=> alpha-D-Glucosamine 1-phosphate. alpha-D-Glucosamine 1-phosphate <=> D-Glucosamine 6-phosphate (R02060, EC 5.4.2.10). Catalysed by phosphoglucosamine mutase: DDD63_03820.
3) alpha-D-Glucosamine 1-phosphate <=> N-Acetyl-alpha-D-glucosamine 1-phosphate. Acetyl-CoA + alpha-D-Glucosamine 1-phosphate <=> CoA + N-Acetyl-alpha-D-glucosamine 1-phosphate (R05332, EC 2.3.1.157). Catalysed by bifunctional UDP-N-acetylglucosamine pyrophosphorylase / glucosamine-1-phosphate N-acetyltransferase: DDD63_02525.
4) N-Acetyl-alpha-D-glucosamine 1-phosphate <=> UDP-N-acetyl-alpha-D-glucosamine. UTP + N-Acetyl-alpha-D-glucosamine 1-phosphate <=> Diphosphate + UDP-N-acetyl-alpha-D-glucosamine (R00416, EC 2.7.7.23). Catalysed by bifunctional UDP-N-acetylglucosamine pyrophosphorylase / glucosamine-1-phosphate N-acetyltransferase: DDD63_02525.

Serine biosynthesis, glycerate-3P => serine (module M00020, complete in this genome)
1) 3-Phospho-D-glycerate <=> 3-Phosphonooxypyruvate. 3-Phospho-D-glycerate + NAD+ <=> 3-Phosphonooxypyruvate + NADH + H+ (R01513, EC 1.1.1.95). Catalysed by D-3-phosphoglycerate dehydrogenase / 2-oxoglutarate reductase: DDD63_02470, DDD63_07405.
2) 3-Phosphonooxypyruvate <=> O-Phospho-L-serine. O-Phospho-L-serine + 2-Oxoglutarate <=> 3-Phosphonooxypyruvate + L-Glutamate (R04173, EC 2.6.1.52). Catalysed by phosphoserine aminotransferase: DDD63_01625.
3) O-Phospho-L-serine <=> L-Serine. O-Phospho-L-serine + H2O <=> L-Serine + Orthophosphate (R00582, EC 3.1.3.3). Catalysed by phosphoserine phosphatase: serB (DDD63_06350).

Proline biosynthesis, glutamate => proline (module M00015, complete in this genome)
1) L-Glutamate <=> L-Glutamyl 5-phosphate. ATP + L-Glutamate <=> ADP + L-Glutamyl 5-phosphate (R00239, EC 2.7.2.11). Catalysed by glutamate 5-kinase: DDD63_05065.
2) L-Glutamyl 5-phosphate <=> L-Glutamate 5-semialdehyde. L-Glutamate 5-semialdehyde + Orthophosphate + NADP+ <=> L-Glutamyl 5-phosphate + NADPH + H+ (R03313, EC 1.2.1.41). Catalysed by glutamate-5-semialdehyde dehydrogenase: DDD63_05095.
3) L-Glutamate 5-semialdehyde <=> (S)-1-Pyrroline-5-carboxylate. L-Glutamate 5-semialdehyde <=> (S)-1-Pyrroline-5-carboxylate + H2O (R03314). Non-enzymatic.
4) (S)-1-Pyrroline-5-carboxylate <=> L-Proline. L-Proline + NADP+ <=> (S)-1-Pyrroline-5-carboxylate + NADPH + H+ (R01251, EC 1.5.1.2). Catalysed by pyrroline-5-carboxylate reductase: proC (DDD63_08205).

Pyruvate oxidation, pyruvate => acetyl-CoA (module M00307, complete in this genome)
1) Pyruvate + Thiamin diphosphate => 2-(alpha-Hydroxyethyl)thiamine diphosphate. Pyruvate + Thiamin diphosphate <=> 2-(alpha-Hydroxyethyl)thiamine diphosphate + CO2 (R00014, EC 1.2.4.1, 2.2.1.6). Catalysed by pyruvate dehydrogenase E1 component: aceE (DDD63_07125); acetolactate synthase I/II/III large subunit: DDD63_08730; acetolactate synthase I/III small subunit: DDD63_08725.
2) 2-(alpha-Hydroxyethyl)thiamine diphosphate + Enzyme N6-(lipoyl)lysine <=> [Dihydrolipoyllysine-residue acetyltransferase] S-acetyldihydrolipoyllysine + Thiamin diphosphate (R03270, EC 1.2.4.1). Catalysed by pyruvate dehydrogenase E1 component: aceE.
3) [Dihydrolipoyllysine-residue acetyltransferase] S-acetyldihydrolipoyllysine => Acetyl-CoA + Enzyme N6-(dihydrolipoyl)lysine. Acetyl-CoA + Enzyme N6-(dihydrolipoyl)lysine <=> CoA + [Dihydrolipoyllysine-residue acetyltransferase] S-acetyldihydrolipoyllysine (R02569, EC 2.3.1.12). Catalysed by pyruvate dehydrogenase E2 component (dihydrolipoyllysine-residue acetyltransferase): sucB (DDD63_07010).
  Alternative to steps 1-3: Pyruvate <=> Acetyl-CoA. Pyruvate + CoA + NAD+ <=> Acetyl-CoA + CO2 + NADH + H+ (R00209, EC 1.2.1.104). Catalysed by pyruvate dehydrogenase E1 component: aceE; dihydrolipoyl dehydrogenase: lpdA (DDD63_07005); pyruvate dehydrogenase E2 component (dihydrolipoyllysine-residue acetyltransferase): sucB. Alternatively: 2 Reduced ferredoxin + Acetyl-CoA + CO2 + 2 H+ <=> 2 Oxidized ferredoxin + Pyruvate + CoA (R01196, EC 1.2.7.1). Catalysed by pyruvate ferredoxin oxidoreductase alpha subunit: porA (DDD63_05660); pyruvate ferredoxin oxidoreductase beta subunit: DDD63_05665; pyruvate ferredoxin oxidoreductase gamma subunit: DDD63_05655.
4) Enzyme N6-(dihydrolipoyl)lysine <=> Enzyme N6-(lipoyl)lysine. Enzyme N6-(dihydrolipoyl)lysine + NAD+ <=> Enzyme N6-(lipoyl)lysine + NADH + H+ (R07618, EC 1.8.1.4). Catalysed by dihydrolipoyl dehydrogenase: lpdA.

Arginine biosynthesis, ornithine => arginine (module M00844, complete in this genome)
1) Carbamoyl phosphate + L-Ornithine <=> L-Citrulline. Carbamoyl phosphate + L-Ornithine <=> Orthophosphate + L-Citrulline (R01398, EC 2.1.3.3). Catalysed by ornithine carbamoyltransferase: argF (DDD63_06515).
2) L-Citrulline + L-Aspartate <=> N-(L-Arginino)succinate. ATP + L-Citrulline + L-Aspartate <=> AMP + Diphosphate + N-(L-Arginino)succinate (R01954, EC 6.3.4.5). Catalysed by argininosuccinate synthase: DDD63_06525.
3) N-(L-Arginino)succinate <=> L-Arginine + Fumarate. N-(L-Arginino)succinate <=> Fumarate + L-Arginine (R01086, EC 4.3.2.1). Catalysed by argininosuccinate lyase: argH (DDD63_06510).

GDP-Man biosynthesis, Fru-6P => GDP-Man (module M01000, complete in this genome)
1) D-Fructose 6-phosphate <=> D-Mannose 6-phosphate. D-Mannose 6-phosphate <=> D-Fructose 6-phosphate (R00772, EC 5.3.1.8). Catalysed by mannose-6-phosphate isomerase: manA (DDD63_01600).
2) D-Mannose 6-phosphate <=> D-Mannose 1-phosphate (R01818, EC 5.4.2.8). Catalysed by phosphomannomutase: DDD63_04515.
3) D-Mannose 1-phosphate <=> GDP-mannose. GTP + D-Mannose 1-phosphate <=> Diphosphate + GDP-mannose (R00885, EC 2.7.7.13). Catalysed by mannose-1-phosphate guanylyltransferase: DDD63_04470.

Cysteine biosynthesis, serine => cysteine (module M00021, complete in this genome)
1) L-Serine <=> O-Acetyl-L-serine. L-Serine + Acetyl-CoA <=> O-Acetyl-L-serine + CoA (R00586, EC 2.3.1.30). Catalysed by serine O-acetyltransferase: cysE (DDD63_08335).
2) O-Acetyl-L-serine + Hydrogen sulfide <=> L-Cysteine. O-Acetyl-L-serine + Hydrogen sulfide <=> L-Cysteine + Acetate (R00897, EC 2.5.1.47). Catalysed by cysteine synthase: DDD63_00350, cysK (DDD63_08330).

Phosphate acetyltransferase-acetate kinase pathway, acetyl-CoA => acetate (module M00579, complete in this genome)
1) Acetyl-CoA <=> Acetyl phosphate. Acetyl-CoA + Orthophosphate <=> CoA + Acetyl phosphate (R00230, EC 2.3.1.8). Catalysed by phosphate acetyltransferase: DDD63_04120.
2) Acetyl phosphate <=> Acetate. ATP + Acetate <=> ADP + Acetyl phosphate (R00315, EC 2.7.2.1). Catalysed by acetate kinase: DDD63_04115.

Citrate cycle (TCA cycle, Krebs cycle) (module M00009, partly present)
1) Acetyl-CoA + Oxaloacetate <=> Citrate. Reaction R00351 (DDD63_03225), as in step 1 of module M00010.
2) Citrate <=> Isocitrate. Reaction R01325 (acnA), as in step 2 of module M00010. Then: Reaction R01900 (acnA), as in step 2 of module M00010. Alternatively: Reaction R01324 (acnA), as in step 2 of module M00010.
3) Isocitrate <=> 2-Oxoglutarate. Reaction R01899 (DDD63_04400), as in step 3 of module M00010. Then: Reaction R00268 (DDD63_04400), as in step 3 of module M00010. Alternatively: Reaction R00267 (DDD63_04400), as in step 3 of module M00010.
4) 2-Oxoglutarate + Enzyme N6-(lipoyl)lysine => [Dihydrolipoyllysine-residue succinyltransferase] S-succinyldihydrolipoyllysine. Reaction R00621 then R03316 or R01700. No gene is listed for this step.
5) [Dihydrolipoyllysine-residue succinyltransferase] S-succinyldihydrolipoyllysine => Succinyl-CoA + Enzyme N6-(dihydrolipoyl)lysine. Reaction R02570. No gene is listed for this step.
6) Enzyme N6-(dihydrolipoyl)lysine <=> Enzyme N6-(lipoyl)lysine. Reaction R07618 (lpdA), as in step 4 of module M00307.
7) Succinyl-CoA <=> Succinate. ATP + Succinate + CoA <=> ADP + Orthophosphate + Succinyl-CoA (R00405, EC 6.2.1.5). Catalysed by succinyl-CoA synthetase alpha subunit: DDD63_04340.
8) Succinate <=> Fumarate. Quinone + Succinate <=> Hydroquinone + Fumarate (R02164, EC 1.3.5.1). Catalysed by succinate dehydrogenase flavoprotein subunit: DDD63_03890; succinate dehydrogenase iron-sulfur subunit: DDD63_03895; succinate dehydrogenase cytochrome b subunit: DDD63_03885.
9) Fumarate <=> (S)-Malate. (S)-Malate <=> Fumarate + H2O (R01082, EC 4.2.1.2). Catalysed by fumarate hydratase, class II: fumC (DDD63_08890).
10) (S)-Malate <=> Oxaloacetate. (S)-Malate + NAD+ <=> Oxaloacetate + NADH + H+ (R00342, EC 1.1.1.37). Catalysed by malate dehydrogenase: DDD63_04425.

Tetrahydrofolate biosynthesis, GTP => THF (module M00126, partly present)
1) GTP <=> Formamidopyrimidine nucleoside triphosphate. GTP + H2O <=> Formamidopyrimidine nucleoside triphosphate (R00428, EC 3.5.4.16). Catalysed by GTP cyclohydrolase IA: folE (DDD63_09845).
2) Formamidopyrimidine nucleoside triphosphate <=> 2,5-Diaminopyrimidine nucleoside triphosphate. Formamidopyrimidine nucleoside triphosphate + H2O <=> 2,5-Diaminopyrimidine nucleoside triphosphate + Formate (R05046, EC 3.5.4.16). Catalysed by GTP cyclohydrolase IA: folE.
3) 2,5-Diaminopyrimidine nucleoside triphosphate <=> 2,5-Diamino-6-(5'-triphosphoryl-3',4'-trihydroxy-2'-oxopentyl)-amino-4-oxopyrimidine (R05048, EC 3.5.4.16). Catalysed by GTP cyclohydrolase IA: folE.
4) 2,5-Diamino-6-(5'-triphosphoryl-3',4'-trihydroxy-2'-oxopentyl)-amino-4-oxopyrimidine <=> 7,8-Dihydroneopterin 3'-triphosphate. 7,8-Dihydroneopterin 3'-triphosphate + H2O <=> 2,5-Diamino-6-(5'-triphosphoryl-3',4'-trihydroxy-2'-oxopentyl)-amino-4-oxopyrimidine (R04639, EC 3.5.4.16). Catalysed by GTP cyclohydrolase IA: folE.
5) 7,8-Dihydroneopterin 3'-triphosphate <=> Dihydroneopterin phosphate. Reaction R04638. No gene is listed for this step.
6) Dihydroneopterin phosphate <=> 7,8-Dihydroneopterin. Reaction R04621. No gene is listed for this step.
7) 7,8-Dihydroneopterin <=> 6-(Hydroxymethyl)-7,8-dihydropterin. 7,8-Dihydroneopterin <=> Glycolaldehyde + 6-(Hydroxymethyl)-7,8-dihydropterin (R03504, EC 4.1.2.25). Catalysed by dihydroneopterin aldolase / 2-amino-4-hydroxy-6-hydroxymethyldihydropteridine diphosphokinase: DDD63_09835.
8) 6-(Hydroxymethyl)-7,8-dihydropterin <=> 6-Hydroxymethyl-7,8-dihydropterin diphosphate. ATP + 6-(Hydroxymethyl)-7,8-dihydropterin <=> AMP + 6-Hydroxymethyl-7,8-dihydropterin diphosphate (R03503, EC 2.7.6.3). Catalysed by dihydroneopterin aldolase / 2-amino-4-hydroxy-6-hydroxymethyldihydropteridine diphosphokinase: DDD63_09835.
9) From the product of step 7: 6-(Hydroxymethyl)-7,8-dihydropterin <=> Dihydropteroate. 6-(Hydroxymethyl)-7,8-dihydropterin + 4-Aminobenzoate <=> Dihydropteroate + H2O (R03066, EC 2.5.1.15). Catalysed by dihydropteroate synthase: folP (DDD63_09840).
10) From the product of step 8: 6-Hydroxymethyl-7,8-dihydropterin diphosphate <=> Dihydropteroate. 6-Hydroxymethyl-7,8-dihydropterin diphosphate + 4-Aminobenzoate <=> Diphosphate + Dihydropteroate (R03067, EC 2.5.1.15). Catalysed by dihydropteroate synthase: folP.
11) Dihydropteroate <=> Dihydrofolate. ATP + Dihydropteroate + L-Glutamate <=> ADP + Orthophosphate + Dihydrofolate (R02237, EC 6.3.2.12, 6.3.2.17). Catalysed by dihydrofolate synthase / folylpolyglutamate synthase: DDD63_08185.
12) Dihydrofolate <=> Tetrahydrofolate. Tetrahydrofolate + NAD+ <=> Dihydrofolate + NADH + H+ (R00936, EC 1.5.1.3). Catalysed by dihydrofolate reductase: DDD63_08865. Alternatively: Tetrahydrofolate + NADP+ <=> Dihydrofolate + NADPH + H+ (R00939, EC 1.5.1.3). Catalysed by dihydrofolate reductase: DDD63_08865.

De novo purine biosynthesis, PRPP + glutamine => IMP (module M00048, partly present)
1) 5-Phospho-alpha-D-ribose 1-diphosphate + L-Glutamine <=> 5-Phosphoribosylamine. Reaction R01072. No gene is listed for this step.
2) 5-Phosphoribosylamine <=> 5'-Phosphoribosylglycinamide. ATP + 5-Phosphoribosylamine + Glycine <=> ADP + Orthophosphate + 5'-Phosphoribosylglycinamide (R04144, EC 6.3.4.13). Catalysed by phosphoribosylamine---glycine ligase: DDD63_10350.
3) 5'-Phosphoribosylglycinamide <=> 5'-Phosphoribosyl-N-formylglycinamide. 10-Formyltetrahydrofolate + 5'-Phosphoribosylglycinamide <=> Tetrahydrofolate + 5'-Phosphoribosyl-N-formylglycinamide (R04325, EC 2.1.2.2). Catalysed by phosphoribosylglycinamide formyltransferase 1: DDD63_04380.
4) 5'-Phosphoribosyl-N-formylglycinamide <=> 2-(Formamido)-N1-(5'-phosphoribosyl)acetamidine. ATP + 5'-Phosphoribosyl-N-formylglycinamide + L-Glutamine + H2O <=> ADP + Orthophosphate + 2-(Formamido)-N1-(5'-phosphoribosyl)acetamidine + L-Glutamate (R04463, EC 6.3.5.3). Catalysed by phosphoribosylformylglycinamidine synthase subunit PurS: DDD63_10340; phosphoribosylformylglycinamidine synthase subunit PurQ / glutaminase: DDD63_10335; phosphoribosylformylglycinamidine synthase subunit PurL: DDD63_10330.
5) 2-(Formamido)-N1-(5'-phosphoribosyl)acetamidine <=> Aminoimidazole ribotide. ATP + 2-(Formamido)-N1-(5'-phosphoribosyl)acetamidine <=> ADP + Orthophosphate + Aminoimidazole ribotide (R04208, EC 6.3.3.1). Catalysed by phosphoribosylformylglycinamidine cyclo-ligase: DDD63_10300.
6) Aminoimidazole ribotide <=> 5-Carboxyamino-1-(5-phospho-D-ribosyl)imidazole. ATP + Aminoimidazole ribotide + HCO3- <=> ADP + Orthophosphate + 5-Carboxyamino-1-(5-phospho-D-ribosyl)imidazole (R07404, EC 6.3.4.18). Catalysed by 5-(carboxyamino)imidazole ribonucleotide synthase: DDD63_03255.
7) 5-Carboxyamino-1-(5-phospho-D-ribosyl)imidazole <=> 1-(5-Phospho-D-ribosyl)-5-amino-4-imidazolecarboxylate (R07405, EC 5.4.99.18). Catalysed by 5-(carboxyamino)imidazole ribonucleotide mutase: purE (DDD63_03260).
8) 1-(5-Phospho-D-ribosyl)-5-amino-4-imidazolecarboxylate <=> 1-(5'-Phosphoribosyl)-5-amino-4-(N-succinocarboxamide)-imidazole. ATP + 1-(5-Phospho-D-ribosyl)-5-amino-4-imidazolecarboxylate + L-Aspartate <=> ADP + Orthophosphate + 1-(5'-Phosphoribosyl)-5-amino-4-(N-succinocarboxamide)-imidazole (R04591, EC 6.3.2.6). Catalysed by phosphoribosylaminoimidazole-succinocarboxamide synthase: DDD63_10345.
9) 1-(5'-Phosphoribosyl)-5-amino-4-(N-succinocarboxamide)-imidazole <=> 1-(5'-Phosphoribosyl)-5-amino-4-imidazolecarboxamide. 1-(5'-Phosphoribosyl)-5-amino-4-(N-succinocarboxamide)-imidazole <=> Fumarate + 1-(5'-Phosphoribosyl)-5-amino-4-imidazolecarboxamide (R04559, EC 4.3.2.2). Catalysed by adenylosuccinate lyase: DDD63_11165.
10) 1-(5'-Phosphoribosyl)-5-amino-4-imidazolecarboxamide <=> 1-(5'-Phosphoribosyl)-5-formamido-4-imidazolecarboxamide. 10-Formyltetrahydrofolate + 1-(5'-Phosphoribosyl)-5-amino-4-imidazolecarboxamide <=> Tetrahydrofolate + 1-(5'-Phosphoribosyl)-5-formamido-4-imidazolecarboxamide (R04560, EC 2.1.2.3). Catalysed by phosphoribosylaminoimidazolecarboxamide formyltransferase / IMP cyclohydrolase: purH (DDD63_04385).
11) 1-(5'-Phosphoribosyl)-5-formamido-4-imidazolecarboxamide <=> IMP. IMP + H2O <=> 1-(5'-Phosphoribosyl)-5-formamido-4-imidazolecarboxamide (R01127, EC 3.5.4.10). Catalysed by phosphoribosylaminoimidazolecarboxamide formyltransferase / IMP cyclohydrolase: purH.

Pentose phosphate pathway (Pentose phosphate cycle) (module M00004, partly present)
1) beta-D-Glucose 6-phosphate <=> D-Glucono-1,5-lactone 6-phosphate. beta-D-Glucose 6-phosphate + NADP+ <=> D-Glucono-1,5-lactone 6-phosphate + NADPH + H+ (R02736, EC 1.1.1.363, 1.1.1.49). Catalysed by glucose-6-phosphate 1-dehydrogenase: DDD63_03045. Alternatively: beta-D-Glucose 6-phosphate + NAD+ <=> D-Glucono-1,5-lactone 6-phosphate + NADH + H+ (R10907, EC 1.1.1.363). Catalysed by glucose-6-phosphate 1-dehydrogenase: DDD63_03045.
2) D-Glucono-1,5-lactone 6-phosphate <=> 6-Phospho-D-gluconate. Reaction R02035. No gene is listed for this step.
3) 6-Phospho-D-gluconate <=> D-Ribulose 5-phosphate. 6-Phospho-D-gluconate + NADP+ <=> D-Ribulose 5-phosphate + CO2 + NADPH + H+ (R01528, EC 1.1.1.44). Catalysed by 6-phosphogluconate dehydrogenase: DDD63_11260. Alternatively: 6-Phospho-D-gluconate + NAD+ <=> D-Ribulose 5-phosphate + CO2 + NADH + H+ (R10221, EC 1.1.1.343). Catalysed by 6-phosphogluconate dehydrogenase: DDD63_11260.
4) D-Ribulose 5-phosphate <=> D-Xylulose 5-phosphate (R01529, EC 5.1.3.1). Catalysed by ribulose-phosphate 3-epimerase: rpe (DDD63_06095).
5) From the product of step 3: D-Ribulose 5-phosphate <=> D-Ribose 5-phosphate. D-Ribose 5-phosphate <=> D-Ribulose 5-phosphate (R01056, EC 5.3.1.6). Catalysed by ribose 5-phosphate isomerase B: DDD63_08125, DDD63_08345.
6) D-Ribose 5-phosphate + D-Xylulose 5-phosphate <=> Sedoheptulose 7-phosphate + D-Glyceraldehyde 3-phosphate. Sedoheptulose 7-phosphate + D-Glyceraldehyde 3-phosphate <=> D-Ribose 5-phosphate + D-Xylulose 5-phosphate (R01641, EC 2.2.1.1). Catalysed by transketolase: DDD63_08045, DDD63_10020, DDD63_11630, DDD63_11635.
7) Sedoheptulose 7-phosphate + D-Glyceraldehyde 3-phosphate <=> D-Erythrose 4-phosphate + D-Fructose 6-phosphate. Reaction R08575. No gene is listed for this step.
8) D-Erythrose 4-phosphate + D-Xylulose 5-phosphate <=> D-Fructose 6-phosphate + D-Glyceraldehyde 3-phosphate. D-Fructose 6-phosphate + D-Glyceraldehyde 3-phosphate <=> D-Erythrose 4-phosphate + D-Xylulose 5-phosphate (R01067, EC 2.2.1.1). Catalysed by transketolase: DDD63_08045, DDD63_10020, DDD63_11630, DDD63_11635.
9) D-Fructose 6-phosphate <=> alpha-D-Glucose 6-phosphate. alpha-D-Glucose 6-phosphate <=> D-Fructose 6-phosphate (R13199, EC 5.3.1.9). Catalysed by glucose-6-phosphate isomerase: DDD63_04420.
10) alpha-D-Glucose 6-phosphate <=> beta-D-Glucose 6-phosphate (R02739, EC 5.3.1.9). Catalysed by glucose-6-phosphate isomerase: DDD63_04420.

Histidine biosynthesis, PRPP => histidine (module M00026, partly present)
1) 5-Phospho-alpha-D-ribose 1-diphosphate <=> 1-(5-Phospho-D-ribosyl)-ATP. 1-(5-Phospho-D-ribosyl)-ATP + Diphosphate <=> ATP + 5-Phospho-alpha-D-ribose 1-diphosphate (R01071, EC 2.4.2.17). Catalysed by ATP phosphoribosyltransferase: DDD63_06115.
2) 1-(5-Phospho-D-ribosyl)-ATP <=> Phosphoribosyl-AMP. 1-(5-Phospho-D-ribosyl)-ATP + H2O <=> Phosphoribosyl-AMP + Diphosphate (R04035, EC 3.6.1.31). Catalysed by phosphoribosyl-ATP pyrophosphohydrolase: DDD63_06110.
3) Phosphoribosyl-AMP <=> 5-(5-Phospho-D-ribosylaminoformimino)-1-(5-phosphoribosyl)-imidazole-4-carboxamide. Phosphoribosyl-AMP + H2O <=> 5-(5-Phospho-D-ribosylaminoformimino)-1-(5-phosphoribosyl)-imidazole-4-carboxamide (R04037, EC 3.5.4.19). Catalysed by phosphoribosyl-AMP cyclohydrolase: DDD63_05860.
4) 5-(5-Phospho-D-ribosylaminoformimino)-1-(5-phosphoribosyl)-imidazole-4-carboxamide <=> N-(5'-Phospho-D-1'-ribulosylformimino)-5-amino-1-(5''-phospho-D-ribosyl)-4-imidazolecarboxamide (R04640, EC 5.3.1.16). Catalysed by phosphoribosyl isomerase A: DDD63_05625.
5) N-(5'-Phospho-D-1'-ribulosylformimino)-5-amino-1-(5''-phospho-D-ribosyl)-4-imidazolecarboxamide <=> D-erythro-1-(Imidazol-4-yl)glycerol 3-phosphate. N-(5'-Phospho-D-1'-ribulosylformimino)-5-amino-1-(5''-phospho-D-ribosyl)-4-imidazolecarboxamide + L-Glutamine <=> D-erythro-1-(Imidazol-4-yl)glycerol 3-phosphate + 1-(5'-Phosphoribosyl)-5-amino-4-imidazolecarboxamide + L-Glutamate (R04558, EC 4.3.2.10). Catalysed by imidazole glycerol-phosphate synthase subunit HisF: DDD63_05855; imidazole glycerol-phosphate synthase subunit HisH: DDD63_05620.
6) D-erythro-1-(Imidazol-4-yl)glycerol 3-phosphate <=> 3-(Imidazol-4-yl)-2-oxopropyl phosphate. D-erythro-1-(Imidazol-4-yl)glycerol 3-phosphate <=> 3-(Imidazol-4-yl)-2-oxopropyl phosphate + H2O (R03457, EC 4.2.1.19). Catalysed by imidazoleglycerol-phosphate dehydratase: DDD63_05610.
